382_genome (pavan-kumar-s/community_modelling): trehalose biosynthesis IV
Organism: an organism or community that the file does not name
3 reactions and 1 gene.

1. Maltose alpha-D-glucosylmutase, EC 5.4.99.16
   Maltose <-> TRHL  (cytosol)
   Genes: NODE_1_3125676_3124024
   KEGG R01557, R06218; MetaNetX MNXR101757

2. Maltose alpha-D-glucosylmutase, EC 5.4.99.16
   alpha-Maltose <-> TRHL  (cytosol)
   Genes: NODE_1_3125676_3124024

3. Maltose alpha-D-glucosylmutase, EC 5.4.99.16
   beta-Maltose <-> TRHL  (cytosol)
   Genes: NODE_1_3125676_3124024